One subsystem of MEint283_SEED_model (joshamilton/Hamilton_acI_2017), a genome-scale metabolic model of an organism or community that the file does not name: 4 reactions and 4 genes.
The model file names no subsystems; reactions are grouped by the subsystem or pathway that their identifiers have in BiGG, VMH, KEGG or MetaCyc, so a group may be only a fragment of its pathway.

reaction | equation | compartment | EC | gene rule | PMID
(S)-4-Amino-5-oxopentanoate 4,5-aminomutase | 5-Aminolevulinate <-> L-Glutamate1-semialdehyde | cytosol_0 | 5.4.3.8 | MEint283_CDS_798 | -
Heme O synthase | Heme + H2O + Farnesyldiphosphate <-> PPi + hemeO | cytosol_0 | 2.5.1.- | MEint283_CDS_776 | -
L-Glutamate:tRNA(Glu) ligase (AMP-forming) | H+ + ATP + tRNA-Glu + L-Glutamate -> AMP + L-Glutamyl-tRNA-Glu + PPi | cytosol_0 | 6.1.1.24 | MEint283_CDS_1003 | -
Coproporphyrinogen:oxygen oxidoreductase(decarboxylating) | 2 H+ + CoproporphyrinogenIII + O2 <-> 2 H2O + 2 CO2 + ProtoporphyrinogenIX | cytosol_0 | 1.3.3.3 | MEint283_CDS_1012 | -

Subsystem: Porphyrin and chlorophyll metabolism